Ubiquinone and other terpenoid-quinone biosynthesis - Synechococcus sp. PCC 6312
KEGG pathway syne00130
Organism: Synechococcus sp. PCC 6312 (Prokaryotes > Bacteria > Cyanobacteriota > Synechococcus)
Projected from a reference pathway through KEGG orthologs, so not all of it need apply to this organism.
Class: Metabolism > Metabolism of cofactors and vitamins

Ubiquinone (UQ), also called coenzyme Q, and plastoquinone (PQ) are electron carriers in oxidative phosphorylation and photosynthesis, respectively. The quinoid nucleus of ubiquinone is derived from the shikimate pathway; 4-hydroxybenzoate is directly formed from chorismate in bacteria, while it can be formed from either chorismate or tyrosine in yeast. The following biosynthesis of terpenoid moiety involves reactions of prenylation, decarboxylation, and three hydroxylations alternating with three methylations. The order of these reactions are somewhat different between bacteria and yeast. Phylloquinone (vitamin K1), menaquinone (vitamin K2), and tocopherol (vitamin E) are fat-soluble vitamins. Phylloquinone is a compound present in all photosynthetic plants serving as a cofactor for photosystem I-mediated electron transport. Menaquinone is an obligatory component of the electron-transfer pathway in bacteria.

Tocopherol/tocotorienol biosynthesis, homogentisate + phytyl/geranylgeranyl-PP => tocopherol/tocotorienol (module M00112, partly present):
1) Phytyl diphosphate + Homogentisate => 2-Methyl-6-phytylquinol. Phytyl diphosphate + Homogentisate <=> 2-Methyl-6-phytylquinol + Diphosphate + CO2 (R07500, EC 2.5.1.115). Catalysed by homogentisate phytyltransferase / homogentisate geranylgeranyltransferase: Syn6312_2666.
2) 2-Methyl-6-phytylquinol => 2,3-Dimethyl-5-phytylquinol. Reaction R07501. No gene is listed for this step.
3) 2,3-Dimethyl-5-phytylquinol <=> gamma-Tocopherol (R07502, EC 5.5.1.24). Catalysed by tocopherol cyclase: Syn6312_3402.
4) gamma-Tocopherol => alpha-Tocopherol. S-Adenosyl-L-methionine + gamma-Tocopherol <=> S-Adenosyl-L-homocysteine + alpha-Tocopherol (R07236, EC 2.1.1.95). Catalysed by tocopherol O-methyltransferase: Syn6312_1639.
5) From the product of step 1: 2-Methyl-6-phytylquinol <=> delta-Tocopherol (R07503, EC 5.5.1.24). Catalysed by tocopherol cyclase: Syn6312_3402.
6) delta-Tocopherol => beta-Tocopherol. delta-Tocopherol + S-Adenosyl-L-methionine <=> beta-Tocopherol + S-Adenosyl-L-homocysteine (R07504, EC 2.1.1.95). Catalysed by tocopherol O-methyltransferase: Syn6312_1639.
7) From the substrate of step 1: Geranylgeranyl diphosphate + Homogentisate => 6-Geranylgeranyl-2-methylbenzene-1,4-diol. Geranylgeranyl diphosphate + Homogentisate <=> Diphosphate + 6-Geranylgeranyl-2-methylbenzene-1,4-diol + CO2 (R10708, EC 2.5.1.116). Catalysed by homogentisate phytyltransferase / homogentisate geranylgeranyltransferase: Syn6312_2666.
8) 6-Geranylgeranyl-2-methylbenzene-1,4-diol => 6-Geranylgeranyl-2,3-dimethylbenzene-1,4-diol. Reaction R10710. No gene is listed for this step.
9) 6-Geranylgeranyl-2,3-dimethylbenzene-1,4-diol => gamma-Tocotrienol. gamma-Tocotrienol <=> 6-Geranylgeranyl-2,3-dimethylbenzene-1,4-diol (R10624, EC 5.5.1.24). Catalysed by tocopherol cyclase: Syn6312_3402.
10) gamma-Tocotrienol => alpha-Tocotrienol. S-Adenosyl-L-methionine + gamma-Tocotrienol <=> S-Adenosyl-L-homocysteine + alpha-Tocotrienol (R10491, EC 2.1.1.95). Catalysed by tocopherol O-methyltransferase: Syn6312_1639.
11) From the product of step 7: 6-Geranylgeranyl-2-methylbenzene-1,4-diol => delta-Tocotrienol. delta-Tocotrienol <=> 6-Geranylgeranyl-2-methylbenzene-1,4-diol (R10623, EC 5.5.1.24). Catalysed by tocopherol cyclase: Syn6312_3402.
12) delta-Tocotrienol => beta-Tocotrienol. S-Adenosyl-L-methionine + delta-Tocotrienol <=> S-Adenosyl-L-homocysteine + beta-Tocotrienol (R10492, EC 2.1.1.95). Catalysed by tocopherol O-methyltransferase: Syn6312_1639.

Phylloquinone biosynthesis, chorismate (+ phytyl-PP) => phylloquinol (module M00932, partly present):
1) Chorismate <=> Isochorismate (R01717, EC 5.4.4.2). Catalysed by menaquinone-specific isochorismate synthase: Syn6312_2032.
2) Isochorismate => 2-Succinyl-5-enolpyruvyl-6-hydroxy-3-cyclohexene-1-carboxylate. Isochorismate + 2-Oxoglutarate <=> 2-Succinyl-5-enolpyruvyl-6-hydroxy-3-cyclohexene-1-carboxylate + CO2 (R08165, EC 2.2.1.9). Catalysed by 2-succinyl-5-enolpyruvyl-6-hydroxy-3-cyclohexene-1-carboxylate synthase: Syn6312_3397.
3) 2-Succinyl-5-enolpyruvyl-6-hydroxy-3-cyclohexene-1-carboxylate => (1R,6R)-6-Hydroxy-2-succinylcyclohexa-2,4-diene-1-carboxylate. Reaction R08166. No gene is listed for this step.
4) (1R,6R)-6-Hydroxy-2-succinylcyclohexa-2,4-diene-1-carboxylate => 2-Succinylbenzoate. 2-Succinylbenzoate + H2O <=> (1R,6R)-6-Hydroxy-2-succinylcyclohexa-2,4-diene-1-carboxylate (R04031, EC 4.2.1.113). Catalysed by o-succinylbenzoate synthase: Syn6312_0411.
5) 2-Succinylbenzoate => 2-Succinylbenzoyl-CoA. ATP + 2-Succinylbenzoate + CoA <=> AMP + Diphosphate + 2-Succinylbenzoyl-CoA (R04030, EC 6.2.1.26). Catalysed by o-succinylbenzoate---CoA ligase: Syn6312_0961.
6) 2-Succinylbenzoyl-CoA <=> 1,4-Dihydroxy-2-naphthoyl-CoA. 2-Succinylbenzoyl-CoA <=> 1,4-Dihydroxy-2-naphthoyl-CoA + H2O (R07263, EC 4.1.3.36). Catalysed by naphthoate synthase: Syn6312_0773.
7) 1,4-Dihydroxy-2-naphthoyl-CoA => 1,4-Dihydroxy-2-naphthoate. 1,4-Dihydroxy-2-naphthoyl-CoA + H2O <=> 1,4-Dihydroxy-2-naphthoate + CoA (R07262, EC 3.1.2.28). Catalysed by 1,4-dihydroxy-2-naphthoyl-CoA hydrolase: Syn6312_2483.
8) 1,4-Dihydroxy-2-naphthoate => 2-Carboxy-1,4-naphthoquinone. Reaction R12254. No gene is listed for this step.
9) 2-Carboxy-1,4-naphthoquinone + Phytyl diphosphate => 2-Phytyl-1,4-naphthoquinone. Phytyl diphosphate + 2-Carboxy-1,4-naphthoquinone <=> 2-Phytyl-1,4-naphthoquinone + Diphosphate + CO2 (R12255, EC 2.5.1.130). Catalysed by 2-carboxy-1,4-naphthoquinone phytyltransferase: Syn6312_2031.
10) 2-Phytyl-1,4-naphthoquinone => Demethylphylloquinol. 2-Phytyl-1,4-naphthoquinone + NADPH + H+ <=> Demethylphylloquinol + NADP+ (R11061, EC 1.6.5.12). Catalysed by demethylphylloquinone reductase: Syn6312_3456.
11) Demethylphylloquinol => Phylloquinol. Demethylphylloquinol + S-Adenosyl-L-methionine <=> Phylloquinol + S-Adenosyl-L-homocysteine (R04994, EC 2.1.1.329). Catalysed by demethylphylloquinol methyltransferase: Syn6312_1947.

Further reactions:
  4-Hydroxybenzoate + all-trans-Polyprenyl diphosphate => 4-Hydroxy-3-polyprenylbenzoate. all-trans-Polyprenyl diphosphate + 4-Hydroxybenzoate <=> 4-Hydroxy-3-polyprenylbenzoate + Diphosphate (R05000, EC 2.5.1.39). Catalysed by 4-hydroxybenzoate polyprenyltransferase: Syn6312_2420.
  Chorismate <=> 4-Hydroxybenzoate. 4-Hydroxybenzoate + Pyruvate <=> Chorismate (R01302, EC 4.1.3.40). Catalysed by chorismate lyase: Syn6312_0020.
  4-Hydroxy-3-polyprenylbenzoate => 2-Polyprenylphenol. 2-Polyprenylphenol + CO2 <=> 4-Hydroxy-3-polyprenylbenzoate (R04985, EC 4.1.1.98). Catalysed by 4-hydroxy-3-polyprenylbenzoate decarboxylase: Syn6312_0559; flavin prenyltransferase: Syn6312_3750.
  2-Polyprenyl-6-methoxyphenol => 2-Methoxy-6-all-trans-polyprenyl-1,4-benzoquinol. 2-Polyprenyl-6-methoxyphenol + Oxygen <=> 2-Methoxy-6-all-trans-polyprenyl-1,4-benzoquinol + H2O (R12658, EC 1.14.13.-). Catalysed by 2-octaprenyl-6-methoxyphenol hydroxylase: Syn6312_0127.
  Phylloquinone => Phylloquinol. Phylloquinone + NADH + H+ <=> Phylloquinol + NAD+ (R03816, EC 1.6.5.2). Catalysed by NAD(P)H dehydrogenase (quinone): Syn6312_1545.
  Menaquinone => Menaquinol. Menaquinone + H+ + NADH <=> Menaquinol + NAD+ (R02964, EC 1.6.5.2). Catalysed by NAD(P)H dehydrogenase (quinone): Syn6312_1545.
  3-(4-Hydroxyphenyl)pyruvate => Homogentisate. 3-(4-Hydroxyphenyl)pyruvate + Oxygen <=> Homogentisate + CO2 (R02521, EC 1.13.11.27). Catalysed by 4-hydroxyphenylpyruvate dioxygenase: Syn6312_3250.
  2-Polyprenyl-6-methoxyphenol + Oxygen <=> 2-Polyprenyl-6-methoxy-1,4-benzoquinone + H2O (R08773, EC 1.14.13.-). Catalysed by 2-octaprenyl-6-methoxyphenol hydroxylase: Syn6312_0127.
